# Cardiolipin Biosynthesis CL(18:0/18:3(9Z,12Z,15Z)/18:3(9Z,12Z,15Z)/20:0) (SMP0099246, PW100269)

Organism: Drosophila melanogaster
Category: Metabolic

## Description
Cardiolipin (CL) is an important component of the inner mitochondrial membrane where it constitutes about 20% of the total lipid composition. It is essential for the optimal function of numerous enzymes that are involved in mitochondrial energy metabolism (Wikipedia). Cardiolipin biosynthesis occurs mainly in the mitochondria, but there also exists an alternative synthesis route for CDP-diacylglycerol that takes place in the endoplasmic reticulum. This second route may supplement this pathway. All membrane-localized enzymes are coloured dark green in the image. First, dihydroxyacetone phosphate (or glycerone phosphate) from glycolysis is used by the cytosolic enzyme glycerol-3-phosphate dehydrogenase [NAD(+)] to synthesize sn-glycerol 3-phosphate. Second, the mitochondrial outer membrane enzyme glycerol-3-phosphate acyltransferase esterifies an acyl-group to the sn-1 position of sn-glycerol 3-phosphate to form 1-acyl-sn-glycerol 3-phosphate (lysophosphatidic acid or LPA). Third, the enzyme 1-acyl-sn-glycerol-3-phosphate acyltransferase converts LPA into phosphatidic acid (PA or 1,2-diacyl-sn-glycerol 3-phosphate) by esterifying an acyl-group to the sn-2 position of the glycerol backbone. PA is then transferred to the inner mitochondrial membrane to continue cardiolipin synthesis. Fourth, magnesium-dependent phosphatidate cytidylyltransferase catalyzes the conversion of PA into CDP-diacylglycerol. Fifth, CDP-diacylglycerol--glycerol-3-phosphate 3-phosphatidyltransferase synthesizes phosphatidylglycerophosphate (PGP). Sixth, phosphatidylglycerophosphatase and protein-tyrosine phosphatase dephosphorylates PGP to form phosphatidylglycerol (PG). Last, cardiolipin synthase catalyzes the synthesis of cardiolipin by transferring a phosphatidyl group from a second CDP-diacylglycerol to PG. It requires a divalent metal cation cofactor.

## Steps
1. NADH + Dihydroxyacetone phosphate + Hydrogen Ion => NAD + Glycerol 3-phosphate; catalysed by Glycerol-3-phosphate dehydrogenase [NAD(+)], cytoplasmic (Gpdh)
2. Stearoyl-CoA + Glycerol 3-phosphate => Coenzyme A + LPA(18:0/0:0); catalysed by BcDNA.GH07066 (mino)
3. LPA(18:0/0:0) + alpha-Linolenoyl-CoA => PA(18:0/18:3(9Z,12Z,15Z)) + Coenzyme A; catalysed by 1-acyl-sn-glycerol-3-phosphate acyltransferase (Agpat1)
4. Transport: PA(18:0/18:3(9Z,12Z,15Z)) [Mitochondrial Outer Membrane] => PA(18:0/18:3(9Z,12Z,15Z)) [Mitochondrial Inner Membrane]
5. PA(18:0/18:3(9Z,12Z,15Z)) + Cytidine triphosphate => CDP-DG(18:0/18:3(9Z,12Z,15Z)) + Pyrophosphate; catalysed by Phosphatidate cytidylyltransferase (CdsA-RA); EC 2.7.7.41
6. CDP-DG(18:0/18:3(9Z,12Z,15Z)) + Glycerol 3-phosphate => Cytidine monophosphate + PGP(18:0/18:3(9Z,12Z,15Z)); catalysed by CDP-diacylglycerol--glycerol-3-phosphate 3-phosphatidyltransferase (PL D); EC 2.7.8.5
7. Water + PGP(18:0/18:3(9Z,12Z,15Z)) => Phosphate + PG(18:0/18:3(9Z,12Z,15Z)); catalysed by Phosphatidylglycerophosphatase and protein-tyrosine phosphatase 1 (PTPMT1)
8. CDP-DG(18:3(9Z,12Z,15Z)/20:0) + PG(18:0/18:3(9Z,12Z,15Z)) => Cytidine monophosphate + CL(18:0/18:3(9Z,12Z,15Z)/18:3(9Z,12Z,15Z)/20:0); catalysed by Probable cardiolipin synthase (CMP-forming) (CLS)

## Linked pathways
Glycolysis via Dihydroxyacetone phosphate

## Proteins
Phosphatidate cytidylyltransferase (CdsA-RA, B6IDT4); BcDNA.GH07066 (mino, Q9Y137); 1-acyl-sn-glycerol-3-phosphate acyltransferase (Agpat1, Q9VYJ4); Glycerol-3-phosphate dehydrogenase [NAD(+)], cytoplasmic (Gpdh, Q9VML0); CDP-diacylglycerol--glycerol-3-phosphate 3-phosphatidyltransferase (PL D, Q9VE36); Phosphatidylglycerophosphatase and protein-tyrosine phosphatase 1 (PTPMT1, Q9VCI6); Probable cardiolipin synthase (CMP-forming) (CLS, Q9VBN4)

## Metabolites
CDP-DG(18:0/18:3(9Z,12Z,15Z)); CDP-DG(18:3(9Z,12Z,15Z)/20:0); CL(18:0/18:3(9Z,12Z,15Z)/18:3(9Z,12Z,15Z)/20:0); Coenzyme A; Cytidine monophosphate; Cytidine triphosphate; Dihydroxyacetone phosphate; Glycerol 3-phosphate; Hydrogen Ion; LPA(18:0/0:0); NAD; NADH; PA(18:0/18:3(9Z,12Z,15Z)); PG(18:0/18:3(9Z,12Z,15Z)); PGP(18:0/18:3(9Z,12Z,15Z)); Phosphate; Pyrophosphate; Stearoyl-CoA; Water; alpha-Linolenoyl-CoA